A KEGG organism pathway
Organism: Pseudobdellovibrio exovorus (Prokaryotes > Bacteria > Bdellovibrionota > Pseudobdellovibrio)
Genes are placed on KEGG's reference pathway by orthology. The organism may not use every step.
Only part of this genome's gene assignments is listed here. (part 3 of 5)

Reaction sequence 39 (genes listed for only part of it):
Step 1: Phosphoenolpyruvate + D-Erythrose 4-phosphate <=> 2-Dehydro-3-deoxy-D-arabino-heptonate 7-phosphate. Phosphoenolpyruvate + D-Erythrose 4-phosphate + H2O <=> 2-Dehydro-3-deoxy-D-arabino-heptonate 7-phosphate + Orthophosphate (R01826, EC 2.5.1.54). Catalysed by 3-deoxy-7-phosphoheptulonate synthase: A11Q_482.
Step 2: 2-Dehydro-3-deoxy-D-arabino-heptonate 7-phosphate <=> 3-Dehydroquinate. 2-Dehydro-3-deoxy-D-arabino-heptonate 7-phosphate <=> 3-Dehydroquinate + Orthophosphate (R03083, EC 4.2.3.4). Catalysed by 3-dehydroquinate synthase: A11Q_475.
Step 3: 3-Dehydroquinate <=> 3-Dehydroshikimate. Reaction R03084.
Step 4: 3-Dehydroshikimate <=> Shikimate. Reaction R02413.
Step 5: Shikimate <=> Shikimate 3-phosphate. Reaction R02412.
Step 6: Shikimate 3-phosphate <=> 5-O-(1-Carboxyvinyl)-3-phosphoshikimate. Phosphoenolpyruvate + Shikimate 3-phosphate <=> Orthophosphate + 5-O-(1-Carboxyvinyl)-3-phosphoshikimate (R03460, EC 2.5.1.19). Catalysed by 3-phosphoshikimate 1-carboxyvinyltransferase: A11Q_476.
Step 7: 5-O-(1-Carboxyvinyl)-3-phosphoshikimate <=> Chorismate. 5-O-(1-Carboxyvinyl)-3-phosphoshikimate <=> Chorismate + Orthophosphate (R01714, EC 4.2.3.5). Catalysed by chorismate synthase: A11Q_478.

Reaction sequence 40 (genes listed for only part of it):
Step 1: D-Erythrose 4-phosphate <=> 4-Phospho-D-erythronate. Reaction R01825.
Step 2: 4-Phospho-D-erythronate <=> 2-Oxo-3-hydroxy-4-phosphobutanoate. Reaction R04210.
Step 3: 2-Oxo-3-hydroxy-4-phosphobutanoate <=> O-Phospho-4-hydroxy-L-threonine. Reaction R05085.
Step 4: O-Phospho-4-hydroxy-L-threonine <=> 2-Amino-3-oxo-4-phosphonooxybutyrate. O-Phospho-4-hydroxy-L-threonine + NAD+ <=> 2-Amino-3-oxo-4-phosphonooxybutyrate + NADH + H+ (R05681, EC 1.1.1.262). Catalysed by 4-hydroxythreonine-4-phosphate dehydrogenase: A11Q_12.
Step 5: 2-Amino-3-oxo-4-phosphonooxybutyrate <=> 3-Amino-2-oxopropyl phosphate. 2-Amino-3-oxo-4-phosphonooxybutyrate <=> 3-Amino-2-oxopropyl phosphate + CO2 (R07406, EC 1.1.1.262). Catalysed by 4-hydroxythreonine-4-phosphate dehydrogenase: A11Q_12.
Step 6: 3-Amino-2-oxopropyl phosphate <=> Pyridoxine phosphate. 3-Amino-2-oxopropyl phosphate + 1-Deoxy-D-xylulose 5-phosphate <=> Pyridoxine phosphate + Orthophosphate + 2 H2O (R05838, EC 2.6.99.2). Catalysed by pyridoxine 5-phosphate synthase: A11Q_1369.
Step 7: Pyridoxine phosphate <=> Pyridoxal phosphate. Pyridoxine phosphate + Oxygen <=> Hydrogen peroxide + Pyridoxal phosphate (R00278, EC 1.4.3.5). Catalysed by pyridoxamine 5'-phosphate oxidase: A11Q_938.

Reaction sequence 41 (genes listed for only part of it):
Step 1: Acetyl-CoA <=> Acetoacetyl-CoA. Reaction R00238 (A11Q_1274, A11Q_2327, A11Q_1083), as in step 28 of reaction sequence 1.
Step 2: Acetoacetyl-CoA + Acetyl-CoA <=> (S)-3-Hydroxy-3-methylglutaryl-CoA. Reaction R01978.
Step 3: (S)-3-Hydroxy-3-methylglutaryl-CoA <=> (R)-Mevalonate. Reaction R02082.
Step 4: (R)-Mevalonate <=> (R)-5-Phosphomevalonate. ATP + (R)-Mevalonate <=> ADP + (R)-5-Phosphomevalonate (R02245, EC 2.7.1.36). Catalysed by mevalonate kinase: A11Q_1497.
Step 5: (R)-5-Phosphomevalonate <=> (R)-5-Diphosphomevalonate. Reaction R03245.
Step 6: (R)-5-Diphosphomevalonate <=> Isopentenyl diphosphate. ATP + (R)-5-Diphosphomevalonate <=> ADP + Orthophosphate + Isopentenyl diphosphate + CO2 (R01121, EC 4.1.1.33). Catalysed by diphosphomevalonate decarboxylase: A11Q_1498.
Step 7: Isopentenyl diphosphate <=> Dimethylallyl diphosphate (R01123, EC 5.3.3.2). Catalysed by isopentenyl-diphosphate Delta-isomerase: A11Q_1501.

Reaction sequence 42 (genes listed for only part of it):
Step 1: Acetyl-CoA <=> Malonyl-CoA. ATP + Acetyl-CoA + HCO3- <=> ADP + Orthophosphate + Malonyl-CoA (R00742, EC 6.4.1.2). Catalysed by acetyl-CoA carboxylase, biotin carboxylase subunit: A11Q_2562.
Step 2: Malonyl-CoA <=> Malonyl-[acyl-carrier protein]. Malonyl-CoA + Acyl-carrier protein <=> CoA + Malonyl-[acyl-carrier protein] (R01626, EC 2.3.1.39). Catalysed by [acyl-carrier-protein] S-malonyltransferase: A11Q_1321.
Step 3: From the substrate of step 1: Acetyl-CoA <=> Acetyl-[acyl-carrier protein]. Reaction R01624.
Step 4: Acetyl-[acyl-carrier protein] + Malonyl-[acyl-carrier protein] <=> Acetoacetyl-[acp]. Acetyl-[acyl-carrier protein] + Malonyl-[acyl-carrier protein] <=> Acetoacetyl-[acp] + CO2 + Acyl-carrier protein (R04355, EC 2.3.1.179). Catalysed by 3-oxoacyl-[acyl-carrier-protein] synthase II: A11Q_1324.
Alternative to steps 3-4: Acetyl-CoA + Malonyl-[acyl-carrier protein] <=> Acetoacetyl-[acp]. Acetyl-CoA + Malonyl-[acyl-carrier protein] <=> Acetoacetyl-[acp] + CoA + CO2 (R10707, EC 2.3.1.180). Catalysed by 3-oxoacyl-[acyl-carrier-protein] synthase III: A11Q_1320.

Reaction sequence 43 (genes listed for only part of it):
Step 1: L-Glutamate <=> 4-Aminobutanoate. Reaction R00261.
Step 2: 4-Aminobutanoate <=> Succinate semialdehyde. 4-Aminobutanoate + 2-Oxoglutarate <=> Succinate semialdehyde + L-Glutamate (R01648, EC 2.6.1.19). Catalysed by 4-aminobutyrate aminotransferase / (S)-3-amino-2-methylpropionate transaminase / 5-aminovalerate transaminase: A11Q_2361.
Step 3: Succinate semialdehyde <=> Succinate. Succinate semialdehyde + NAD+ + H2O <=> Succinate + NADH + H+ (R00713, EC 1.2.1.16). Catalysed by succinate-semialdehyde dehydrogenase / glutarate-semialdehyde dehydrogenase: A11Q_1375. Alternatively: Succinate semialdehyde + NADP+ + H2O <=> Succinate + NADPH + H+ (R00714, EC 1.2.1.16, 1.2.1.79). Catalysed by succinate-semialdehyde dehydrogenase / glutarate-semialdehyde dehydrogenase: A11Q_1375.

Reaction sequence 44 (genes listed for only part of it):
Step 1: L-Methionine <=> S-Adenosyl-L-methionine. Orthophosphate + Diphosphate + S-Adenosyl-L-methionine <=> ATP + L-Methionine + H2O (R00177, EC 2.5.1.6). Catalysed by S-adenosylmethionine synthetase: A11Q_740.
Step 2: S-Adenosyl-L-methionine <=> S-Adenosyl-L-homocysteine. Reaction R04858.
Step 3: S-Adenosyl-L-homocysteine <=> L-Homocysteine. S-Adenosyl-L-homocysteine + H2O <=> Adenosine + L-Homocysteine (R00192, EC 3.13.2.1). Catalysed by adenosylhomocysteinase: A11Q_1610.
Step 4: L-Serine + L-Homocysteine <=> L-Cystathionine. Reaction R01290 (A11Q_2499), as in step 1 of reaction sequence 25.

Reaction sequence 45 (genes listed for only part of it):
Step 1: L-Arginine <=> Agmatine. L-Arginine <=> Agmatine + CO2 (R00566, EC 4.1.1.19). Catalysed by arginine decarboxylase: A11Q_2232.
Step 2: Agmatine <=> Putrescine. Agmatine + H2O <=> Putrescine + Urea (R01157, EC 3.5.3.11). Catalysed by agmatinase: A11Q_2237.
Step 3: New starting compound: S-Adenosyl-L-methionine <=> S-Adenosylmethioninamine. Reaction R00178.
Step 4: S-Adenosylmethioninamine + Putrescine <=> Spermidine. S-Adenosylmethioninamine + Putrescine <=> 5'-Methylthioadenosine + Spermidine (R01920, EC 2.5.1.16). Catalysed by spermidine synthase: A11Q_2292.

Reaction sequence 46 (genes listed for only part of it):
Step 1: Sedoheptulose 7-phosphate <=> D-glycero-beta-D-manno-Heptose 7-phosphate. Reaction R05645.
Step 2: D-glycero-beta-D-manno-Heptose 7-phosphate <=> D-glycero-beta-D-manno-Heptose 1,7-bisphosphate. ATP + D-glycero-beta-D-manno-Heptose 7-phosphate <=> ADP + D-glycero-beta-D-manno-Heptose 1,7-bisphosphate (R05646, EC 2.7.1.167). Catalysed by D-glycero-beta-D-manno-heptose-7-phosphate kinase: A11Q_679.
Step 3: D-glycero-beta-D-manno-Heptose 1,7-bisphosphate <=> D-glycero-beta-D-manno-Heptose 1-phosphate. Reaction R05647.
Step 4: D-glycero-beta-D-manno-Heptose 1-phosphate <=> ADP-D-glycero-beta-D-manno-heptose. ATP + D-glycero-beta-D-manno-Heptose 1-phosphate <=> Diphosphate + ADP-D-glycero-beta-D-manno-heptose (R05644, EC 2.7.7.70). Catalysed by D-glycero-beta-D-manno-heptose 1-phosphate adenylyltransferase: A11Q_2056.
Step 5: ADP-D-glycero-beta-D-manno-heptose <=> ADP-L-glycero-beta-D-manno-heptose (R05176, EC 5.1.3.20). Catalysed by ADP-L-glycero-D-manno-heptose 6-epimerase: A11Q_2246.

Reaction sequence 47 (genes listed for only part of it):
Step 1: Tetrahydrofolate <=> 5,10-Methylenetetrahydrofolate. 5,10-Methylenetetrahydrofolate + Glycine + H2O <=> Tetrahydrofolate + L-Serine (R00945, EC 2.1.2.1). Catalysed by glycine hydroxymethyltransferase: A11Q_1326.
Step 2: 5,10-Methylenetetrahydrofolate <=> 5,10-Methenyltetrahydrofolate. 5,10-Methylenetetrahydrofolate + NADP+ <=> 5,10-Methenyltetrahydrofolate + NADPH (R01220, EC 1.5.1.5). Catalysed by methylenetetrahydrofolate dehydrogenase (NADP+) / methenyltetrahydrofolate cyclohydrolase: A11Q_632.
Step 3: 5,10-Methenyltetrahydrofolate <=> 10-Formyltetrahydrofolate. 5,10-Methenyltetrahydrofolate + H2O <=> 10-Formyltetrahydrofolate + H+ (R01655, EC 3.5.4.9). Catalysed by methylenetetrahydrofolate dehydrogenase (NADP+) / methenyltetrahydrofolate cyclohydrolase: A11Q_632.
Step 4: 10-Formyltetrahydrofolate <=> Tetrahydrofolate. Reaction R00943.

Reaction sequence 48 (genes listed for only part of it):
Step 1: D-Glucose 1-phosphate <=> dTDP-glucose. dTTP + D-Glucose 1-phosphate <=> Diphosphate + dTDP-glucose (R02328, EC 2.7.7.24). Catalysed by glucose-1-phosphate thymidylyltransferase: A11Q_1475.
Step 2: dTDP-glucose <=> dTDP-4-oxo-6-deoxy-D-glucose. dTDP-glucose <=> dTDP-4-oxo-6-deoxy-D-glucose + H2O (R06513, EC 4.2.1.46). Catalysed by dTDP-glucose 4,6-dehydratase: A11Q_1476.
Step 3: dTDP-4-oxo-6-deoxy-D-glucose <=> dTDP-4-amino-4,6-dideoxy-D-galactose. dTDP-4-amino-4,6-dideoxy-D-galactose + 2-Oxoglutarate <=> dTDP-4-oxo-6-deoxy-D-glucose + L-Glutamate (R04438, EC 2.6.1.59). Catalysed by dTDP-4-amino-4,6-dideoxygalactose transaminase: A11Q_1474.
Step 4: dTDP-4-amino-4,6-dideoxy-D-galactose <=> dTDP-4-acetamido-4,6-dideoxy-alpha-D-galactose. Reaction R10142.

Reaction sequence 49 (genes listed for only part of it):
Step 1: Triacylglycerol <=> 1,2-Diacyl-sn-glycerol. Triacylglycerol + H2O <=> 1,2-Diacyl-sn-glycerol + Fatty acid (R02250, EC 3.1.1.3). Catalysed by triacylglycerol lipase: A11Q_1665.
Step 2: 1,2-Diacyl-sn-glycerol <=> 1-Acylglycerol. 1,2-Diacyl-sn-glycerol + H2O <=> 1-Acylglycerol + Fatty acid (R02687, EC 3.1.1.3). Catalysed by triacylglycerol lipase: A11Q_1665.
Step 3: 1-Acylglycerol <=> Glycerol. Reaction R01351.

Reaction sequence 50 (genes listed for only part of it):
Step 1: UDP-glucose <=> UDP-glucuronate. UDP-glucose + H2O + 2 NAD+ <=> UDP-glucuronate + 2 NADH + 2 H+ (R00286, EC 1.1.1.22). Catalysed by UDPglucose 6-dehydrogenase: A11Q_1477.
Step 2: UDP-glucuronate <=> UDP-D-xylose. UDP-glucuronate <=> UDP-D-xylose + CO2 (R01384, EC 4.1.1.35). Catalysed by UDP-glucuronate decarboxylase: A11Q_1478.
Step 3: UDP-D-xylose <=> UDP-L-arabinose. Reaction R01473.

Reaction sequence 51 (genes listed for only part of it):
Step 1: 1,6-Anhydro-N-acetyl-beta-muramate <=> N-Acetylmuramic acid 6-phosphate. ATP + 1,6-Anhydro-N-acetyl-beta-muramate + H2O <=> ADP + N-Acetylmuramic acid 6-phosphate (R12755, EC 2.7.1.170). Catalysed by anhydro-N-acetylmuramic acid kinase: A11Q_150.
Step 2: N-Acetylmuramic acid 6-phosphate <=> N-Acetylmuramate. Reaction R11785.
Step 3: N-Acetylmuramate <=> N-Acetylmuramic acid alpha-1-phosphate. N-Acetylmuramate + ATP <=> N-Acetylmuramic acid alpha-1-phosphate + ADP (R11024, EC 2.7.1.221). Catalysed by N-acetylmuramate 1-kinase: A11Q_152.
Step 4: N-Acetylmuramic acid alpha-1-phosphate <=> UDP-N-acetylmuramate. Reaction R11025.

Further reactions:
Acetoacetyl-[acp] <=> (3R)-3-Hydroxybutanoyl-[acyl-carrier protein]. (3R)-3-Hydroxybutanoyl-[acyl-carrier protein] + NADP+ <=> Acetoacetyl-[acp] + NADPH + H+ (R04533, EC 1.1.1.100). Catalysed by 3-oxoacyl-[acyl-carrier protein] reductase: A11Q_1322.
Butyryl-[acp] + Malonyl-[acyl-carrier protein] <=> 3-Oxohexanoyl-[acp]. Butyryl-[acp] + Malonyl-[acyl-carrier protein] <=> 3-Oxohexanoyl-[acp] + CO2 + Acyl-carrier protein (R04952, EC 2.3.1.179). Catalysed by 3-oxoacyl-[acyl-carrier-protein] synthase II: A11Q_1324.
3-Oxohexanoyl-[acp] <=> (3R)-3-Hydroxyhexanoyl-[acyl-carrier protein]. (3R)-3-Hydroxyhexanoyl-[acyl-carrier protein] + NADP+ <=> 3-Oxohexanoyl-[acp] + NADPH + H+ (R04953, EC 1.1.1.100). Catalysed by 3-oxoacyl-[acyl-carrier protein] reductase: A11Q_1322.
Hexanoyl-[acp] + Malonyl-[acyl-carrier protein] <=> 3-Oxooctanoyl-[acp]. Hexanoyl-[acp] + Malonyl-[acyl-carrier protein] <=> 3-Oxooctanoyl-[acp] + CO2 + Acyl-carrier protein (R04957, EC 2.3.1.179). Catalysed by 3-oxoacyl-[acyl-carrier-protein] synthase II: A11Q_1324.
3-Oxooctanoyl-[acp] <=> (3R)-3-Hydroxyoctanoyl-[acyl-carrier protein]. (3R)-3-Hydroxyoctanoyl-[acyl-carrier protein] + NADP+ <=> 3-Oxooctanoyl-[acp] + NADPH + H+ (R04536, EC 1.1.1.100). Catalysed by 3-oxoacyl-[acyl-carrier protein] reductase: A11Q_1322.
Octanoyl-[acp] + Malonyl-[acyl-carrier protein] <=> 3-Oxodecanoyl-[acp]. Octanoyl-[acp] + Malonyl-[acyl-carrier protein] <=> 3-Oxodecanoyl-[acp] + CO2 + Acyl-carrier protein (R04960, EC 2.3.1.179). Catalysed by 3-oxoacyl-[acyl-carrier-protein] synthase II: A11Q_1324.
3-Oxodecanoyl-[acp] <=> (3R)-3-Hydroxydecanoyl-[acyl-carrier protein]. (3R)-3-Hydroxydecanoyl-[acyl-carrier protein] + NADP+ <=> 3-Oxodecanoyl-[acp] + NADPH (R04534, EC 1.1.1.100). Catalysed by 3-oxoacyl-[acyl-carrier protein] reductase: A11Q_1322.
Decanoyl-[acp] + Malonyl-[acyl-carrier protein] <=> 3-Oxododecanoyl-[acp]. Decanoyl-[acp] + Malonyl-[acyl-carrier protein] <=> 3-Oxododecanoyl-[acp] + CO2 + Acyl-carrier protein (R04963, EC 2.3.1.179). Catalysed by 3-oxoacyl-[acyl-carrier-protein] synthase II: A11Q_1324.
3-Oxododecanoyl-[acp] <=> (3R)-3-Hydroxydodecanoyl-[acyl-carrier protein]. (3R)-3-Hydroxydodecanoyl-[acyl-carrier protein] + NADP+ <=> 3-Oxododecanoyl-[acp] + NADPH + H+ (R04964, EC 1.1.1.100). Catalysed by 3-oxoacyl-[acyl-carrier protein] reductase: A11Q_1322.
Dodecanoyl-[acyl-carrier protein] + Malonyl-[acyl-carrier protein] <=> 3-Oxotetradecanoyl-[acp]. Dodecanoyl-[acyl-carrier protein] + Malonyl-[acyl-carrier protein] <=> 3-Oxotetradecanoyl-[acp] + CO2 + Acyl-carrier protein (R04726, EC 2.3.1.179). Catalysed by 3-oxoacyl-[acyl-carrier-protein] synthase II: A11Q_1324.
3-Oxotetradecanoyl-[acp] <=> (3R)-3-Hydroxytetradecanoyl-[acyl-carrier protein]. (3R)-3-Hydroxytetradecanoyl-[acyl-carrier protein] + NADP+ <=> 3-Oxotetradecanoyl-[acp] + NADPH + H+ (R04566, EC 1.1.1.100). Catalysed by 3-oxoacyl-[acyl-carrier protein] reductase: A11Q_1322.
Tetradecanoyl-[acp] + Malonyl-[acyl-carrier protein] <=> 3-Oxohexadecanoyl-[acp]. Tetradecanoyl-[acp] + Malonyl-[acyl-carrier protein] <=> 3-Oxohexadecanoyl-[acp] + CO2 + Acyl-carrier protein (R04968, EC 2.3.1.179). Catalysed by 3-oxoacyl-[acyl-carrier-protein] synthase II: A11Q_1324.
3-Oxohexadecanoyl-[acp] <=> (3R)-3-Hydroxypalmitoyl-[acyl-carrier protein]. (3R)-3-Hydroxypalmitoyl-[acyl-carrier protein] + NADP+ <=> 3-Oxohexadecanoyl-[acp] + NADPH + H+ (R04543, EC 1.1.1.100). Catalysed by 3-oxoacyl-[acyl-carrier protein] reductase: A11Q_1322.
3-Oxopropanoate <=> 3-Hydroxypropanoate. 3-Hydroxypropanoate + NADP+ <=> 3-Oxopropanoate + NADPH + H+ (R09289, EC 1.1.1.-). Catalysed by 3-hydroxypropanoate dehydrogenase: A11Q_296; 3-hydroxy acid dehydrogenase / malonic semialdehyde reductase: A11Q_1626.
3-Hydroxypropionyl-CoA <=> Propenoyl-CoA. 3-Hydroxypropionyl-CoA <=> Propenoyl-CoA + H2O (R03045, EC 4.2.1.17). Catalysed by 3-hydroxyacyl-CoA dehydrogenase / enoyl-CoA hydratase / 3-hydroxybutyryl-CoA epimerase: A11Q_1084.
Propanoyl-CoA <=> (S)-Methylmalonyl-CoA. ATP + Propanoyl-CoA + HCO3- <=> ADP + Orthophosphate + (S)-Methylmalonyl-CoA (R01859, EC 6.4.1.3). Catalysed by propionyl-CoA carboxylase beta subunit: A11Q_2561.
3-Oxo-OPC8-CoA <=> OPC6-CoA. OPC6-CoA + Acetyl-CoA <=> CoA + 3-Oxo-OPC8-CoA (R07891, EC 2.3.1.16). Catalysed by acetyl-CoA acyltransferase: A11Q_1083.
3-Oxo-OPC6-CoA <=> OPC4-CoA. OPC4-CoA + Acetyl-CoA <=> CoA + 3-Oxo-OPC6-CoA (R07895, EC 2.3.1.16). Catalysed by acetyl-CoA acyltransferase: A11Q_1083.
3-Oxo-OPC4-CoA <=> (+)-7-Isojasmonic acid CoA. (+)-7-Isojasmonic acid CoA + Acetyl-CoA <=> CoA + 3-Oxo-OPC4-CoA (R07899, EC 2.3.1.16). Catalysed by acetyl-CoA acyltransferase: A11Q_1083.
Phosphoenolpyruvate <=> Oxaloacetate. Orthophosphate + Oxaloacetate <=> H2O + Phosphoenolpyruvate + CO2 (R00345, EC 4.1.1.31). Catalysed by phosphoenolpyruvate carboxylase: A11Q_1230.
2-Oxoglutarate <=> L-Glutamate. L-Glutamate + NADP+ + H2O <=> 2-Oxoglutarate + Ammonia + NADPH + H+ (R00248, EC 1.4.1.3). Catalysed by glutamate dehydrogenase (NAD(P)+): A11Q_675.
D-Erythrose 4-phosphate + Glycerone phosphate <=> Sedoheptulose 1,7-bisphosphate. Sedoheptulose 1,7-bisphosphate <=> Glycerone phosphate + D-Erythrose 4-phosphate (R01829, EC 4.1.2.13). Catalysed by fructose-bisphosphate aldolase, class I: A11Q_1021.
5'-Methylthioadenosine <=> S-Methyl-5-thio-D-ribose 1-phosphate. 5'-Methylthioadenosine + Orthophosphate <=> Adenine + S-Methyl-5-thio-D-ribose 1-phosphate (R01402, EC 2.4.2.28). Catalysed by purine-nucleoside/S-methyl-5'-thioadenosine phosphorylase / adenosine deaminase: A11Q_125.
S-Methyl-5-thio-D-ribose 1-phosphate <=> S-Methyl-5-thio-D-ribulose 1-phosphate (R04420, EC 5.3.1.23). Catalysed by methylthioribose-1-phosphate isomerase: A11Q_866a.
Aminoimidazole ribotide <=> 5-Carboxyamino-1-(5-phospho-D-ribosyl)imidazole. ATP + Aminoimidazole ribotide + HCO3- <=> ADP + Orthophosphate + 5-Carboxyamino-1-(5-phospho-D-ribosyl)imidazole (R07404, EC 6.3.4.18). Catalysed by 5-(carboxyamino)imidazole ribonucleotide synthase: A11Q_1632.
1-(5'-Phosphoribosyl)-5-amino-4-(N-succinocarboxamide)-imidazole <=> 1-(5'-Phosphoribosyl)-5-amino-4-imidazolecarboxamide. 1-(5'-Phosphoribosyl)-5-amino-4-(N-succinocarboxamide)-imidazole <=> Fumarate + 1-(5'-Phosphoribosyl)-5-amino-4-imidazolecarboxamide (R04559, EC 4.3.2.2). Catalysed by adenylosuccinate lyase: A11Q_1356.
(S)-3-Methyl-2-oxopentanoic acid <=> L-Isoleucine. L-Isoleucine + 2-Oxoglutarate <=> (S)-3-Methyl-2-oxopentanoic acid + L-Glutamate (R02199, EC 2.6.1.42). Catalysed by branched-chain amino acid aminotransferase: A11Q_1695.
5-Aminopentanoate <=> 5-Oxopentanoate. 5-Aminopentanoate + 2-Oxoglutarate <=> 5-Oxopentanoate + L-Glutamate (R02274, EC 2.6.1.48). Catalysed by 4-aminobutyrate aminotransferase / (S)-3-amino-2-methylpropionate transaminase / 5-aminovalerate transaminase: A11Q_2361.
5-Oxopentanoate <=> Glutarate. 5-Oxopentanoate + NAD+ + H2O <=> Glutarate + NADH + H+ (R02401, EC 1.2.1.20). Catalysed by succinate-semialdehyde dehydrogenase / glutarate-semialdehyde dehydrogenase: A11Q_1375.
Glutaryl-CoA <=> Crotonoyl-CoA. Glutaryl-CoA + Electron-transferring flavoprotein <=> Crotonoyl-CoA + Reduced electron-transferring flavoprotein + CO2 (R02488, EC 1.3.8.6). Catalysed by glutaryl-CoA dehydrogenase: A11Q_2477.
3-(Imidazol-4-yl)-2-oxopropyl phosphate <=> L-Histidinol phosphate. L-Histidinol phosphate + 2-Oxoglutarate <=> 3-(Imidazol-4-yl)-2-oxopropyl phosphate + L-Glutamate (R03243, EC 2.6.1.9). Catalysed by histidinol-phosphate aminotransferase: A11Q_835.
alpha-D-Glucose 6-phosphate <=> beta-D-Glucose 6-phosphate (R02739, EC 5.3.1.9). Catalysed by glucose-6-phosphate isomerase: A11Q_1773.
2-Phosphoglycolate <=> Glycolate. 2-Phosphoglycolate + H2O <=> Glycolate + Orthophosphate (R01334, EC 3.1.3.18). Catalysed by phosphoglycolate phosphatase: A11Q_2222.
Malonyl-[acp] methyl ester <=> 3-Ketoglutaryl-[acp] methyl ester. Malonyl-[acp] methyl ester + Malonyl-[acyl-carrier protein] <=> 3-Ketoglutaryl-[acp] methyl ester + CO2 + Acyl-carrier protein (R10115, EC 2.3.1.179). Catalysed by 3-oxoacyl-[acyl-carrier-protein] synthase II: A11Q_1324.
3-Ketoglutaryl-[acp] methyl ester <=> 3-Hydroxyglutaryl-[acp] methyl ester. 3-Ketoglutaryl-[acp] methyl ester + NADPH + H+ <=> 3-Hydroxyglutaryl-[acp] methyl ester + NADP+ (R10116, EC 1.1.1.100). Catalysed by 3-oxoacyl-[acyl-carrier protein] reductase: A11Q_1322.
Glutaryl-[acp] methyl ester <=> 3-Ketopimeloyl-[acp] methyl ester. Glutaryl-[acp] methyl ester + Malonyl-[acyl-carrier protein] <=> 3-Ketopimeloyl-[acp] methyl ester + CO2 + Acyl-carrier protein (R10119, EC 2.3.1.179). Catalysed by 3-oxoacyl-[acyl-carrier-protein] synthase II: A11Q_1324.
3-Ketopimeloyl-[acp] methyl ester <=> 3-Hydroxypimeloyl-[acp] methyl ester. 3-Ketopimeloyl-[acp] methyl ester + NADPH + H+ <=> 3-Hydroxypimeloyl-[acp] methyl ester + NADP+ (R10120, EC 1.1.1.100). Catalysed by 3-oxoacyl-[acyl-carrier protein] reductase: A11Q_1322.
Uridine <=> alpha-D-Ribose 1-phosphate. Uridine + Orthophosphate <=> Uracil + alpha-D-Ribose 1-phosphate (R01876, EC 2.4.2.2). Catalysed by pyrimidine-nucleoside phosphorylase: A11Q_2557.
Guanosine <=> alpha-D-Ribose 1-phosphate. Guanosine + Orthophosphate <=> Guanine + alpha-D-Ribose 1-phosphate (R02147, EC 2.4.2.1). Catalysed by purine-nucleoside phosphorylase: A11Q_2558; purine-nucleoside/S-methyl-5'-thioadenosine phosphorylase / adenosine deaminase: A11Q_125.
D-Ribulose 1-phosphate <=> Glycerone phosphate. D-Ribulose 1-phosphate <=> Glycerone phosphate + Glycolaldehyde (R12696, EC 4.1.2.17). Catalysed by L-fuculose-phosphate aldolase: A11Q_865.
D-Ribulose 5-phosphate <=> L-3,4-Dihydroxybutan-2-one 4-phosphate. D-Ribulose 5-phosphate <=> L-3,4-Dihydroxybutan-2-one 4-phosphate + Formate (R07281, EC 4.1.99.12). Catalysed by 3,4-dihydroxy 2-butanone 4-phosphate synthase: A11Q_1932.
Riboflavin <=> FMN. ATP + Riboflavin <=> ADP + FMN (R00549, EC 2.7.1.26). Catalysed by riboflavin kinase / FMN adenylyltransferase: A11Q_927.
FMN <=> FAD. ATP + FMN <=> Diphosphate + FAD (R00161, EC 2.7.7.2). Catalysed by riboflavin kinase / FMN adenylyltransferase: A11Q_927.
2-Methoxy-6-all-trans-polyprenyl-1,4-benzoquinol <=> 5-Methoxy-2-methyl-3-(all-trans-polyprenyl)benzene-1,4-diol. S-Adenosyl-L-methionine + 2-Methoxy-6-all-trans-polyprenyl-1,4-benzoquinol <=> S-Adenosyl-L-homocysteine + 5-Methoxy-2-methyl-3-(all-trans-polyprenyl)benzene-1,4-diol (R09737, EC 2.1.1.201). Catalysed by demethylmenaquinone methyltransferase / 2-methoxy-6-polyprenyl-1,4-benzoquinol methylase: A11Q_481.
Cob(II)yrinate a,c diamide <=> Adenosyl cobyrinate a,c diamide. 2 ATP + 2 Cob(II)yrinate a,c diamide + [Reduced NADPH---hemoprotein reductase] <=> 2 Triphosphate + 2 Adenosyl cobyrinate a,c diamide + [Oxidized NADPH---hemoprotein reductase] (R12184, EC 2.5.1.17). Catalysed by cob(I)alamin adenosyltransferase: A11Q_1516.
5-Carboxy-2-pentenoyl-CoA <=> (3S)-3-Hydroxyadipyl-CoA. 5-Carboxy-2-pentenoyl-CoA + H2O <=> (3S)-3-Hydroxyadipyl-CoA (R06942, EC 4.2.1.17). Catalysed by 3-hydroxyacyl-CoA dehydrogenase / enoyl-CoA hydratase / 3-hydroxybutyryl-CoA epimerase: A11Q_1084.
(3S)-3-Hydroxyadipyl-CoA <=> 3-Oxoadipyl-CoA. (3S)-3-Hydroxyadipyl-CoA + NAD+ <=> 3-Oxoadipyl-CoA + NADH + H+ (R06941, EC 1.1.1.157, 1.1.1.35). Catalysed by 3-hydroxybutyryl-CoA dehydrogenase: A11Q_1095; 3-hydroxyacyl-CoA dehydrogenase / enoyl-CoA hydratase / 3-hydroxybutyryl-CoA epimerase: A11Q_1084.
3-Oxoadipyl-CoA <=> Succinyl-CoA. Succinyl-CoA + Acetyl-CoA <=> CoA + 3-Oxoadipyl-CoA (R00829, EC 2.3.1.16). Catalysed by acetyl-CoA acyltransferase: A11Q_1083.
3,4-Dihydroxy-L-phenylalanine <=> 4,5-seco-Dopa. 3,4-Dihydroxy-L-phenylalanine + Oxygen <=> 4,5-seco-Dopa (R08836, EC 1.13.11.-). Catalysed by 4,5-DOPA dioxygenase extradiol: A11Q_900.
L-Tryptophan <=> L-Formylkynurenine. L-Tryptophan + Oxygen <=> L-Formylkynurenine (R00678, EC 1.13.11.11). Catalysed by tryptophan 2,3-dioxygenase: A11Q_1034.
Oxaloacetate <=> L-Aspartate. L-Aspartate + 2-Oxoglutarate <=> Oxaloacetate + L-Glutamate (R00355, EC 2.6.1.1). Catalysed by aspartate aminotransferase: A11Q_2074.
Anthraniloyl-CoA <=> 2-Methylquinolin-4-ol. Anthraniloyl-CoA + 2 Malonyl-CoA <=> 2-Methylquinolin-4-ol + 3 CO2 + 3 CoA (R12049, EC 2.3.1.-). Catalysed by acyl carrier protein: A11Q_1323.
Acetate <=> Acetyl-CoA. ATP + Acetate + CoA <=> AMP + Diphosphate + Acetyl-CoA (R00235, EC 6.2.1.1). Catalysed by acetyl-CoA synthetase: A11Q_1634.
Adenosine <=> Inosine. Adenosine + H2O <=> Inosine + Ammonia (R01560, EC 3.5.4.4). Catalysed by adenosine deaminase: A11Q_488; purine-nucleoside/S-methyl-5'-thioadenosine phosphorylase / adenosine deaminase: A11Q_125.
Inosine <=> Hypoxanthine. Inosine + Orthophosphate <=> Hypoxanthine + alpha-D-Ribose 1-phosphate (R01863, EC 2.4.2.1). Catalysed by purine-nucleoside phosphorylase: A11Q_2558; purine-nucleoside/S-methyl-5'-thioadenosine phosphorylase / adenosine deaminase: A11Q_125.
UDP-N-acetyl-alpha-D-glucosamine <=> UDP-2-acetamido-4-dehydro-2,6-dideoxyglucose. UDP-N-acetyl-alpha-D-glucosamine <=> UDP-2-acetamido-4-dehydro-2,6-dideoxyglucose + H2O (R10266, EC 4.2.1.135). Catalysed by UDP-N-acetylglucosamine 4,6-dehydratase: A11Q_1460.
2-trans,6-trans-Farnesal <=> Farnesoic acid. 2-trans,6-trans-Farnesal + NAD+ + H2O <=> Farnesoic acid + NADH + H+ (R08146, EC 1.2.1.3). Catalysed by aldehyde dehydrogenase (NAD+): A11Q_1299.
L-Threonine <=> 2-Oxobutanoate. L-Threonine <=> 2-Oxobutanoate + Ammonia (R00996, EC 4.3.1.19). Catalysed by threonine dehydratase: A11Q_832.
Ammonia <=> L-Glutamine. ATP + L-Glutamate + Ammonia <=> ADP + Orthophosphate + L-Glutamine (R00253, EC 6.3.1.2). Catalysed by glutamine synthetase: A11Q_1691.
(2R)-3-Sulfolactate <=> 3-Sulfopyruvate. (2R)-3-Sulfolactate + NAD+ <=> 3-Sulfopyruvate + NADH + H+ (R07136, EC 1.1.1.37). Catalysed by malate dehydrogenase: A11Q_2510.
L-Arginine <=> L-Ornithine + Urea. L-Arginine + H2O <=> L-Ornithine + Urea (R00551, EC 3.5.3.1). Catalysed by arginase: A11Q_2171.
3-Oxopropanoate <=> Acetyl-CoA. 3-Oxopropanoate + CoA + NAD+ <=> Acetyl-CoA + CO2 + NADH + H+ (R00705, EC 1.2.1.18, 1.2.1.27). Catalysed by malonate-semialdehyde dehydrogenase (acetylating) / methylmalonate-semialdehyde dehydrogenase: A11Q_1752.
3-Oxopropanoate <=> Acetyl-CoA. 3-Oxopropanoate + CoA + NADP+ <=> Acetyl-CoA + CO2 + NADPH + H+ (R00706, EC 1.2.1.18). Catalysed by malonate-semialdehyde dehydrogenase (acetylating) / methylmalonate-semialdehyde dehydrogenase: A11Q_1752.

This pathway is Metabolic pathways - Pseudobdellovibrio exovorus.
KEGG pathway bex01100
